One subsystem of ecoli_k12_genome (kshitijtandon/fisabio-gapseq-workshop), a genome-scale metabolic model of an organism or community that the file does not name: 4 reactions and 2 genes.

1. alpha-ribazole 5-phosphate phosphatase, EC 3.1.3.73
   H2O + alpha-Ribazole 5'-phosphate => Phosphate + alpha-Ribazole  (cytosol)
   Genes: NP_415171.1
   KEGG R04594; MetaNetX MNXR104116

2. Adenosylcobalamin 5'-phosphate synthase, EC 2.7.8.26
   alpha-Ribazole + Adenosylcobinamide-GDP <=> H+ + GMP + Calomide  (cytosol)
   Genes: NP_416496.1
   KEGG R05223; MetaNetX MNXR95469

3. adenosylcobinamide-GDP ribazoletransferase, EC 2.7.8.26
   Adenosylcobinamide-GDP + N1-(5-Phospho-alpha-D-ribosyl)-5-hydroxybenzimidazole => H+ + GMP + Coalpha-[alpha-(5-hydroxybenzimidazolyl)]-Cobeta-adenosylcobamide 5'-phosphate  (cytosol)
   Genes: NP_416496.1

4. adenosylcobalamin/?-ribazole phosphatase, EC 3.1.3.73
   H2O + Coalpha-[alpha-(5-hydroxybenzimidazolyl)]-Cobeta-adenosylcobamide 5'-phosphate => Phosphate + Coalpha-[alpha-(5-hydroxybenzimidazolyl)]-Cobeta-adenosylcobamide  (cytosol)
   Genes: NP_415171.1

Subsystem: adenosylcobalamin biosynthesis from adenosylcobinamide-GDP II